pyruvate fermentation to butanol I in an organism or community that the file does not name
Subsystem of filtered-Reactions.tbl (DriesClose/Validation-PaRMMoSaHN), a genome-scale metabolic model of an organism or community that the file does not name. It holds 31 reactions and 15 genes.

- NADP + Ethanol ⇌ H+ + NADPH + Acetaldehyde in the cytosol. Ethanol:NADP+ oxidoreductase (EC 1.1.1.2), encoded by EGBHEG_00935 or EGBHEG_03285. KEGG R00746; MetaNetX MNXR95726.
- NADP + Glycerol ⇌ H+ + NADPH + D-Glyceraldehyde in the cytosol. Glycerol:NADP+ oxidoreductase (EC 1.1.1.2), encoded by EGBHEG_00935 or EGBHEG_03285 or EGBHEG_13255. KEGG R01041; MetaNetX MNXR95711.
- NAD + CoA + Butanal ⇌ H+ + NADH + Butyryl-CoA in the cytosol. butanal:NAD+ oxidoreductase (CoA-acylating) (EC 1.2.1.57), encoded by EGBHEG_22150 or EGBHEG_23635. KEGG R01172; MetaNetX MNXR96320.
- NADP + CoA + Butanal ⇌ H+ + NADPH + Butyryl-CoA in the cytosol. butanal:NADP+ oxidoreductase (CoA-acylating) (EC 1.2.1.57), encoded by EGBHEG_22150 or EGBHEG_23635. KEGG R01173; MetaNetX MNXR106851.
- Acetyl-CoA + Butyryl-CoA ⇌ CoA + 3-Oxohexanoyl-CoA in the cytosol. butanoyl-CoA:acetyl-CoA C-butanoyltransferase (EC 2.3.1.9, 2.3.1.16), encoded by EGBHEG_13825 or EGBHEG_24725. KEGG R01177; MetaNetX MNXR95196.
- NAD + (S)-Hydroxyhexanoyl-CoA ⇌ H+ + NADH + 3-Oxohexanoyl-CoA in the cytosol. (S)-Hydroxyhexanoyl-CoA:NAD+ oxidoreductase (EC 1.1.1.35), encoded by EGBHEG_23535. KEGG R04748; MetaNetX MNXR100543.
- NAD + (S)-3-Hydroxybutyryl-CoA ⇌ H+ + NADH + Acetoacetyl-CoA in the cytosol. (S)-3-Hydroxybutanoyl-CoA:NAD+ oxidoreductase (EC 1.1.1.35), encoded by EGBHEG_23535. KEGG R01975; MetaNetX MNXR100541.
- 2 Acetyl-CoA ⇌ CoA + Acetoacetyl-CoA in the cytosol. Acetyl-CoA:acetyl-CoA C-acetyltransferase (EC 2.3.1.16, 2.3.1.9), encoded by EGBHEG_13825 or EGBHEG_24725. KEGG R00238; MetaNetX MNXR95194.
- NADP + Tryptophol ⇌ H+ + NADPH + Indoleacetaldehyde in the cytosol. indole-3-ethanol:NADP+ oxidoreductase (EC 1.1.1.2), encoded by EGBHEG_00935 or EGBHEG_03285. KEGG R02680; MetaNetX MNXR107662.
- NAD + (S)-3-Hydroxyhexadecanoyl-CoA ⇌ H+ + NADH + 3-Oxopalmitoyl-CoA in the cytosol. (S)-3-Hydroxyhexadecanoyl-CoA:NAD+ oxidoreductase (EC 1.1.1.35), encoded by EGBHEG_23535. KEGG R04737; MetaNetX MNXR100548.
- NAD + (S)-3-Hydroxydodecanoyl-CoA ⇌ H+ + NADH + 3-Oxododecanoyl-CoA in the cytosol. (S)-3-Hydroxydodecanoyl-CoA:NAD+ oxidoreductase (EC 1.1.1.35), encoded by EGBHEG_23535. KEGG R04741; MetaNetX MNXR100546.
- NAD + (S)-Hydroxydecanoyl-CoA ⇌ H+ + NADH + 3-Oxodecanoyl-CoA in the cytosol. (S)-Hydroxydecanoyl-CoA:NAD+ oxidoreductase (EC 1.1.1.35), encoded by EGBHEG_23535. KEGG R04743; MetaNetX MNXR100545.
- NAD + (S)-Hydroxyoctanoyl-CoA ⇌ H+ + NADH + 3-Oxooctanoyl-CoA in the cytosol. (S)-Hydroxyoctanoyl-CoA:NAD+ oxidoreductase (EC 1.1.1.35), encoded by EGBHEG_23535. KEGG R04745; MetaNetX MNXR100544.
- NAD + 3alpha,7alpha,24-Trihydroxy-5beta-cholestanoyl-CoA ⇌ H+ + NADH + 3alpha,7alpha-Dihydroxy-5beta-24-oxocholestanoyl-CoA in the cytosol. 3alpha,7alpha,24-trihydroxy-5beta-cholestanoyl-CoA:NAD+ oxidoreductase (EC 1.1.1.35), encoded by EGBHEG_23535. KEGG R04810; MetaNetX MNXR109134.
- NAD + 3alpha,7alpha,12alpha,24-Tetrahydroxy-5beta-cholestanoyl-CoA ⇌ H+ + NADH + 3alpha,7alpha,12alpha-Trihydroxy-5beta-24-oxocholestanoyl-CoA in the cytosol. 3alpha,7alpha,12alpha,24-tetrahydroxy-5beta-cholestanoyl-CoA:NAD+ oxidoreductase (EC 1.1.1.35), encoded by EGBHEG_23535. KEGG R04812; MetaNetX MNXR109136.
- NAD + (24R,25R)-3alpha,7alpha,12alpha,24-Tetrahydroxy-5beta-cholestan-26- oyl-CoA ⇌ H+ + NADH + 3alpha,7alpha,12alpha-Trihydroxy-5beta-24-oxocholestanoyl-CoA in the cytosol. 3alpha,7alpha,12alpha,24-tetrahydroxy-5beta-cholestanoyl-CoA:NAD+ oxidoreductase (EC 1.1.1.35), encoded by EGBHEG_23535.
- NADP + 6-Hydroxyhexanoate ⇌ H+ + NADPH + 6-Oxohexanoate in the cytosol. 6-Hydroxyhexanoate:NADP+ oxidoreductase (EC 1.1.1.2), encoded by EGBHEG_00935 or EGBHEG_03285. KEGG R05231; MetaNetX MNXR109407.
- NAD + (Hydroxymethylphenyl)succinyl-CoA ⇌ H+ + NADH + Benzoylsuccinyl-CoA in the cytosol. (3S)-3-Hydroxyacyl-CoA:NAD+ oxidoreductase (EC 1.1.1.35), encoded by EGBHEG_23535. KEGG R05575; MetaNetX MNXR109693.
- H+ + NADH + 3-Oxoadipyl-CoA → NAD + (3S)-3-Hydroxyadipyl-CoA in the cytosol. (S)-3-hydroxyacyl-CoA:NAD+ oxidoreductase (EC 1.1.1.35), encoded by EGBHEG_23535. KEGG R06941; MetaNetX MNXR100555.
- NAD + (S)-3-Hydroxyacyl-CoA ⇌ H+ + NADH + 3-Oxoacyl-CoA in the cytosol. (3S)-3-Hydroxyacyl-CoA:NAD+ oxidoreductase (EC 1.1.1.35), encoded by EGBHEG_23535. KEGG R01778; MetaNetX MNXR100551.
- H+ + NADH + 3-Oxotetradecanoyl-CoA → NAD + (S)-3-Hydroxytetradecanoyl-CoA in the cytosol. (S)-3-Hydroxytetradecanoyl-CoA:NAD+ oxidoreductase (EC 1.1.1.35), encoded by EGBHEG_23535. KEGG R04739; MetaNetX MNXR100547.
- NAD + 3-Hydroxy-OPC8-CoA ⇌ H+ + NADH + 3-Oxo-OPC8-CoA in the cytosol. rxn07680 (EC 1.1.1.35), encoded by EGBHEG_23535. KEGG R07890; MetaNetX MNXR111473.
- NAD + 3-Hydroxy-OPC6-CoA ⇌ H+ + NADH + 3-Oxo-OPC6-CoA in the cytosol. rxn07684 (EC 1.1.1.35), encoded by EGBHEG_23535. KEGG R07894; MetaNetX MNXR111477.
- NAD + 3-Hydroxy-OPC4-CoA ⇌ H+ + NADH + 3-Oxo-OPC4-CoA in the cytosol. rxn07688 (EC 1.1.1.35), encoded by EGBHEG_23535. KEGG R07898; MetaNetX MNXR111481.
- NAD + 3-Hydroxy-5-methylhex-4-enoyl-CoA ⇌ H+ + NADH + 5-Methyl-3-oxo-4-hexenoyl-CoA in the cytosol. 3-hydroxy-5-methylhex-4-enoyl-CoA:NAD+ oxidoreductase (EC 1.1.1.35), encoded by EGBHEG_23535. KEGG R08094; MetaNetX MNXR111673.
- NAD + (S)-3-Hydroxyoctadecanoyl-CoA → H+ + NADH + 3-Oxostearoyl-CoA in the cytosol. 3-hydroxyacyl-CoA dehydrogenase (3-oxooctadecanoyl-CoA) (EC 1.1.1.35), encoded by EGBHEG_23535.
- NAD + (2R)-3-hydroxy-2-methylpropanoate ⇌ H+ + NADH + (2S)-2-methyl-3-oxopropanoate in the cytosol. 3-Hydroxy-2-methylpropanoate:NAD+ oxidoreductase (EC 1.1.1.35), encoded by EGBHEG_23535.
- H+ + CO2 + Acetyl-CoA + 2 Reducedferredoxin ⇌ Pyruvate + CoA + 2 Oxidizedferredoxin in the cytosol. pyruvate ferredoxin oxidoreductase (EC 1.2.7.1, 1.2.7.2), encoded by EGBHEG_00510 or EGBHEG_09725 or EGBHEG_20805.
- 2 H+ + Pyruvate + CoA + FMN → CO2 + Acetyl-CoA + FMNH2 in the cytosol. PDH2 (EC 1.2.7.1, 1.2.7.2), encoded by EGBHEG_00510 or EGBHEG_09725 or EGBHEG_20805.
- CoA + 2-Oxobutyrate + 2 Oxidizedferredoxin → H+ + CO2 + Propionyl-CoA + 2 Reducedferredoxin in the cytosol. 2-oxobutanoate:ferredoxin 2-oxidoreductase (CoA-propionylating) (EC 1.2.7.1, 1.2.7.2), encoded by EGBHEG_00510 or EGBHEG_09725 or EGBHEG_20805.
- 2 NADH + Crotonyl-CoA + 2 Oxidizedferredoxin → 2 NAD + Butyryl-CoA + 2 Reducedferredoxin in the cytosol. Butyryl-CoA dehydrogenase (Etf complex) (EC 1.3.1.109), encoded by EGBHEG_05740 or EGBHEG_14255 or EGBHEG_23540 or EGBHEG_23605.